Pathway: Aminoacyl-tRNA biosynthesis - Wolbachia endosymbiont of Folsomia candida
KEGG pathway weo00970
Organism: Wolbachia endosymbiont of Folsomia candida (Prokaryotes > Bacteria > Alphaproteobacteria > Wolbachia)
Derived from the reference map by orthology, which does not show that the pathway is active here.
Class: Genetic Information Processing > Translation

Reactions
* L-Tyrosine => L-Tyrosyl-tRNA(Tyr). ATP + L-Tyrosine + tRNA(Tyr) <=> AMP + Diphosphate + L-Tyrosyl-tRNA(Tyr) (R02918, EC 6.1.1.1). Catalysed by tyrosyl-tRNA synthetase: ASM33_06500.
* L-Alanine => L-Alanyl-tRNA. ATP + L-Alanine + tRNA(Ala) <=> AMP + Diphosphate + L-Alanyl-tRNA (R03038, EC 6.1.1.7). Catalysed by alanyl-tRNA synthetase: ASM33_03435.
* L-Arginine => L-Arginyl-tRNA(Arg). ATP + L-Arginine + tRNA(Arg) <=> AMP + Diphosphate + L-Arginyl-tRNA(Arg) (R03646, EC 6.1.1.19). Catalysed by arginyl-tRNA synthetase: ASM33_06660.
* L-Asparaginyl-tRNA(Asn) => L-Aspartyl-tRNA(Asn). L-Asparaginyl-tRNA(Asn) + L-Glutamate + Orthophosphate + ADP <=> L-Aspartyl-tRNA(Asn) + L-Glutamine + ATP + H2O (R04212, EC 6.3.5.6). Catalysed by aspartyl-tRNA(Asn)/glutamyl-tRNA(Gln) amidotransferase subunit A: gatA (ASM33_02755); aspartyl-tRNA(Asn)/glutamyl-tRNA(Gln) amidotransferase subunit B: gatB (ASM33_00930); aspartyl-tRNA(Asn)/glutamyl-tRNA(Gln) amidotransferase subunit C: ASM33_01030.
* L-Cysteine => L-Cysteinyl-tRNA(Cys). ATP + L-Cysteine + tRNA(Cys) <=> AMP + Diphosphate + L-Cysteinyl-tRNA(Cys) (R03650, EC 6.1.1.16). Catalysed by cysteinyl-tRNA synthetase: ASM33_06405.
* Glutaminyl-tRNA => L-Glutamyl-tRNA(Gln). Glutaminyl-tRNA + L-Glutamate + Orthophosphate + ADP <=> L-Glutamyl-tRNA(Gln) + L-Glutamine + ATP + H2O (R03905, EC 6.3.5.7). Catalysed by aspartyl-tRNA(Asn)/glutamyl-tRNA(Gln) amidotransferase subunit A: gatA; aspartyl-tRNA(Asn)/glutamyl-tRNA(Gln) amidotransferase subunit B: gatB; aspartyl-tRNA(Asn)/glutamyl-tRNA(Gln) amidotransferase subunit C: ASM33_01030.
* Glycine => Glycyl-tRNA(Gly). ATP + Glycine + tRNA(Gly) <=> AMP + Diphosphate + Glycyl-tRNA(Gly) (R03654, EC 6.1.1.14). Catalysed by glycyl-tRNA synthetase alpha chain: ASM33_02695; glycyl-tRNA synthetase beta chain: ASM33_02700.
* L-Histidine => L-Histidyl-tRNA(His). ATP + L-Histidine + tRNA(His) <=> AMP + Diphosphate + L-Histidyl-tRNA(His) (R03655, EC 6.1.1.21). Catalysed by histidyl-tRNA synthetase: ASM33_07700.
* L-Isoleucine => L-Isoleucyl-tRNA(Ile). ATP + L-Isoleucine + tRNA(Ile) <=> AMP + Diphosphate + L-Isoleucyl-tRNA(Ile) (R03656, EC 6.1.1.5). Catalysed by isoleucyl-tRNA synthetase: ASM33_06715.
* L-Leucine => L-Leucyl-tRNA. ATP + L-Leucine + tRNA(Leu) <=> AMP + Diphosphate + L-Leucyl-tRNA (R03657, EC 6.1.1.4). Catalysed by leucyl-tRNA synthetase: ASM33_04320.
* L-Lysine => L-Lysyl-tRNA. ATP + L-Lysine + tRNA(Lys) <=> AMP + Diphosphate + L-Lysyl-tRNA (R03658, EC 6.1.1.6). Catalysed by lysyl-tRNA synthetase, class I: ASM33_03655.
* L-Methionine => L-Methionyl-tRNA. ATP + L-Methionine + tRNA(Met) <=> AMP + Diphosphate + L-Methionyl-tRNA (R03659, EC 6.1.1.10). Catalysed by methionyl-tRNA synthetase: ASM33_03085.
* L-Methionyl-tRNA + 10-Formyltetrahydrofolate <=> Tetrahydrofolate + N-Formylmethionyl-tRNA (R03940, EC 2.1.2.9). Catalysed by methionyl-tRNA formyltransferase: ASM33_06995.
* L-Phenylalanine => L-Phenylalanyl-tRNA(Phe). ATP + L-Phenylalanine + tRNA(Phe) <=> AMP + Diphosphate + L-Phenylalanyl-tRNA(Phe) (R03660, EC 6.1.1.20). Catalysed by phenylalanyl-tRNA synthetase alpha chain: ASM33_03585; phenylalanyl-tRNA synthetase beta chain: ASM33_07775.
* L-Proline => L-Prolyl-tRNA(Pro). ATP + L-Proline + tRNA(Pro) <=> AMP + Diphosphate + L-Prolyl-tRNA(Pro) (R03661, EC 6.1.1.15). Catalysed by prolyl-tRNA synthetase: ASM33_07850.
* L-Serine => L-Seryl-tRNA(Ser). ATP + L-Serine + tRNA(Ser) <=> AMP + Diphosphate + L-Seryl-tRNA(Ser) (R03662, EC 6.1.1.11). Catalysed by seryl-tRNA synthetase: ASM33_03765.
* L-Threonine => L-Threonyl-tRNA(Thr). ATP + L-Threonine + tRNA(Thr) <=> AMP + Diphosphate + L-Threonyl-tRNA(Thr) (R03663, EC 6.1.1.3). Catalysed by threonyl-tRNA synthetase: ASM33_03310.
* L-Tryptophan => L-Tryptophanyl-tRNA(Trp). ATP + L-Tryptophan + tRNA(Trp) <=> AMP + Diphosphate + L-Tryptophanyl-tRNA(Trp) (R03664, EC 6.1.1.2). Catalysed by tryptophanyl-tRNA synthetase: trpS (ASM33_05785).
* L-Valine => L-Valyl-tRNA(Val). ATP + L-Valine + tRNA(Val) <=> AMP + Diphosphate + L-Valyl-tRNA(Val) (R03665, EC 6.1.1.9). Catalysed by valyl-tRNA synthetase: ASM33_06805.
* L-Aspartate => L-Aspartyl-tRNA(Asp). tRNA(Asp) + L-Aspartate + ATP <=> L-Aspartyl-tRNA(Asp) + Diphosphate + AMP (R05577, EC 6.1.1.12). Catalysed by aspartyl-tRNA synthetase: ASM33_02520.
* L-Glutamate => L-Glutamyl-tRNA(Glu). tRNA(Glu) + L-Glutamate + ATP <=> L-Glutamyl-tRNA(Glu) + Diphosphate + AMP (R05578, EC 6.1.1.17). Catalysed by glutamyl-tRNA synthetase: ASM33_04475, ASM33_07930.
* L-Serine => L-Seryl-tRNA(Sec). ATP + L-Serine + tRNA(Sec) <=> AMP + Diphosphate + L-Seryl-tRNA(Sec) (R08218, EC 6.1.1.11). Catalysed by seryl-tRNA synthetase: ASM33_03765.

Other genes on the map
* ASM33_00395: tRNA-Ala [K14218]
* ASM33_02040: tRNA-Arg [K14219]
* ASM33_04375: tRNA-Arg [K14219]
* ASM33_04225: tRNA-Arg [K14219]
* ASM33_02225: tRNA-Arg [K14219]
* ASM33_01160: tRNA-Asn [K14220]
* ASM33_04200: tRNA-Asp [K14221]
* ASM33_05975: tRNA-Cys [K14222]
* ASM33_06095: tRNA-Gln [K14223]
* ASM33_02220: tRNA-Glu [K14224]
* ASM33_04135: tRNA-Gly [K14225]
* ASM33_01655: tRNA-Gly [K14225]
* ASM33_02735: tRNA-His [K14226]
* ASM33_00895: tRNA-Ile [K14227]
* ASM33_01320: tRNA-Leu [K14228]
* ASM33_06200: tRNA-Leu [K14228]
* ASM33_03885: tRNA-Leu [K14228]
* ASM33_03015: tRNA-Leu [K14228]
* ASM33_02415: tRNA-Leu [K14228]
* ASM33_06360: tRNA-Lys [K14229]
* ASM33_05950: tRNA-Lys [K14229]
* ASM33_02810: tRNA-Met [K14230]
* ASM33_01785: tRNA-Met [K14230]
* ASM33_04640: tRNA-Met [K14230]
* ASM33_04155: tRNA-Phe [K14231]
* ASM33_08010: tRNA-Pro [K14232]
* ASM33_03485: tRNA-Ser [K14233]
* ASM33_01905: tRNA-Ser [K14233]
* ASM33_07705: tRNA-Ser [K14233]
* ASM33_07875: tRNA-Thr [K14234]
* ASM33_03660: tRNA-Thr [K14234]
* ASM33_02085: tRNA-Trp [K14235]
* ASM33_01660: tRNA-Tyr [K14236]
* ASM33_05915: tRNA-Val [K14237]
* ASM33_01100: tRNA-Val [K14237]
